One subsystem of AGORA2 Enterococcus faecium EnGen0376, a genome-scale metabolic model of Enterococcus faecium EnGen0376, version 2.01: 8 reactions and 14 genes.

reaction | equation | compartment | EC | gene rule | PMID
2-Hydroxybutyrate:NAD+ Oxidoreductase | 2-Hydroxybutyrate + NAD+ <-> 2-Oxobutanoate + H+ + NADH | cytosol | 1.1.1.27 | I576_RS12690 or E6A31_RS12500 [WP_002287399.1] or I576_RS10600 or E6A31_RS06465 [WP_002289717.1] | -
2-Oxobutanoate formate lyase | 2-Oxobutanoate + CoA -> Formate + Propanoyl-CoA | cytosol | 2.3.1.54 | I576_RS13830 | -
Phosphate acetyltransferase | phosphate + Propanoyl-CoA -> CoA + Propanoyl phosphate | cytosol | 2.3.1.8 | I576_RS05980 or pta [WP_002287068.1] | -
Propionate kinase | ADP + Propanoyl phosphate <-> ATP + Propionate | cytosol | 2.7.2.1 | I576_RS17330 or E6A31_RS11830 [WP_002286171.1] | -
S 2 Methyl 3 oxopropanoyl CoA pyruvate carboxyltransferase | (S)-methylmalonyl-CoA(5-) + Pyruvate <-> Oxaloacetate + Propanoyl-CoA | cytosol | - | I576_RS12805 or E6A31_RS06345 [WP_002288872.1] | -
Malonyl CoA pyruvate carboxytransferase | Malonyl-CoA + Pyruvate <-> Acetyl-CoA + Oxaloacetate | cytosol | - | E6A31_RS06345 [WP_002288872.1] or I576_RS12805 | -
ATP:branched-chain-fatty-acid 1-phosphotransferase | ATP + H+ + Isobutyrate, 2-Methylpropanoate <-> 2-Methylpropanoyl phosphate + ADP | cytosol | - | WP_002286872.1 | -
3-Oxopropanoate:NADP+ oxidoreductase (decarboxylating, CoA-acetylating) | CoA + 3-oxopropanoate + NADP+ <-> H+ + Malonyl-CoA + NADPH | cytosol | - | E6A31_RS02070 [WP_002286873.1] or I576_RS05105 | -

Subsystem: Propanoate metabolism